A KEGG organism pathway
Organism: Methylomonas paludis (Prokaryotes > Bacteria > other Gammaproteobacteria > Methylomonas) (part 6 of 6)
Genes are placed on KEGG's reference pathway by orthology. The organism may not use every step.

[Further reactions]
5,10-Methenyltetrahydromethanopterin <=> 5,10-Methylenetetrahydromethanopterin. 5,10-Methylenetetrahydromethanopterin + NADP+ <=> 5,10-Methenyltetrahydromethanopterin + NADPH (R08059, EC 1.5.1.-). Catalysed by methylenetetrahydrofolate/methylenetetrahydromethanopterin dehydrogenase (NADP+): KEF85_02440; methylene-tetrahydromethanopterin dehydrogenase: KEF85_14520, KEF85_14525.
D-Arginine <=> 5-Guanidino-2-oxopentanoate. D-Arginine + 2-Oxo acid <=> 5-Guanidino-2-oxopentanoate + D-Amino acid (R02924, EC 2.6.1.21). Catalysed by D-alanine transaminase: KEF85_02470.
Indole <=> L-Tryptophan. L-Serine + Indole <=> L-Tryptophan + H2O (R00674, EC 4.2.1.20). Catalysed by tryptophan synthase alpha chain: trpA; tryptophan synthase beta chain: trpB.
O-Phospho-L-serine <=> L-Cysteine. O-Phospho-L-serine + Hydrogen sulfide <=> L-Cysteine + Orthophosphate (R07274, EC 2.5.1.47). Catalysed by cysteine synthase: cysK.
Tryptamine <=> Indole-3-acetaldehyde. Tryptamine + H2O + Oxygen <=> Indole-3-acetaldehyde + Ammonia + Hydrogen peroxide (R02173, EC 1.4.3.4). Catalysed by monoamine oxidase: KEF85_01740.
Thymine <=> Thymidine. Thymidine + Orthophosphate <=> Thymine + 2-Deoxy-D-ribose 1-phosphate (R01570, EC 2.4.2.2). Catalysed by purine/pyrimidine-nucleoside phosphorylase: KEF85_12400.
dTTP <=> dTMP. dTTP + H2O <=> dTMP + Diphosphate (R11323, EC 3.6.1.9, 3.6.1.-). Catalysed by nucleoside triphosphate diphosphatase: mazG; nucleoside triphosphate pyrophosphatase: maf.
Thymidine <=> dTMP. dTMP + H2O <=> Thymidine + Orthophosphate (R01569, EC 3.1.3.5, 3.1.3.89). Catalysed by 5'-nucleotidase: KEF85_03675; 5'/3'-nucleotidase: surE; 5'-deoxynucleotidase: yfbR.
7,8-Diaminononanoate <=> 8-Amino-7-(carboxyamino)nonanoate. 7,8-Diaminononanoate + CO2 <=> 8-Amino-7-(carboxyamino)nonanoate (R12933, EC 6.3.3.3). Catalysed by dethiobiotin synthetase: bioD.
Biotin <=> Biotinyl-5'-AMP. ATP + Biotin <=> Diphosphate + Biotinyl-5'-AMP (R01074, EC 6.3.4.15). Catalysed by BirA family transcriptional regulator, biotin operon repressor / biotin---[acetyl-CoA-carboxylase] ligase: birA (KEF85_09660).
Biotinyl-5'-AMP <=> Holo-[carboxylase]. Biotinyl-5'-AMP + Apo-[carboxylase] <=> AMP + Holo-[carboxylase] (R05145, EC 6.3.4.15). Catalysed by BirA family transcriptional regulator, biotin operon repressor / biotin---[acetyl-CoA-carboxylase] ligase: birA.
Urea <=> HCO3-. Urea + 2 H2O <=> HCO3- + 2 Ammonia (R13420, EC 3.5.1.5). Catalysed by urease subunit alpha: ureC (KEF85_11620); urease subunit beta: KEF85_11615; urease subunit gamma: ureA (KEF85_11610).
HCO3- <=> CO2. HCO3- + H+ <=> CO2 + H2O (R10092, EC 4.2.1.1). Catalysed by carbonic anhydrase: KEF85_05335, KEF85_11390, KEF85_12180, can (KEF85_15240).
alpha-Maltose 1-phosphate <=> Amylose. alpha-Maltose 1-phosphate + Amylose(n) <=> Orthophosphate + Amylose(n+2) (R09994, EC 2.4.99.16). Catalysed by starch synthase (maltosyl-transferring): KEF85_05310.
Starch <=> Dextrin. Starch <=> Dextrin + Maltose (R02112, EC 3.2.1.1). Catalysed by maltose alpha-D-glucosyltransferase / alpha-amylase: treS (KEF85_05305).
Maltodextrin <=> Maltose. Maltodextrin + H2O <=> Maltose (R11262, EC 3.2.1.1). Catalysed by maltose alpha-D-glucosyltransferase / alpha-amylase: treS.
Maltose <=> alpha,alpha-Trehalose (R01557, EC 5.4.99.16). Catalysed by maltose alpha-D-glucosyltransferase / alpha-amylase: treS.
Maltose <=> D-Glucose. Amylose + n D-Glucose <=> n Maltose (R05196, EC 2.4.1.25). Catalysed by 4-alpha-glucanotransferase: treY, malQ.
S-Adenosyl-L-homocysteine <=> S-Inosyl-L-homocysteine. S-Adenosyl-L-homocysteine + H2O <=> S-Inosyl-L-homocysteine + Ammonia (R00193, EC 3.5.4.28). Catalysed by 5-methylthioadenosine/S-adenosylhomocysteine deaminase: KEF85_07480.
7,8-Dihydrobiopterin <=> Biopterin. 7,8-Dihydrobiopterin + NADP+ <=> Biopterin + NADPH + H+ (R12644, EC 1.5.1.33). Catalysed by pteridine reductase: KEF85_14100.
Tetrahydrobiopterin <=> Biopterin. Tetrahydrobiopterin + 2 NADP+ <=> Biopterin + 2 NADPH + 2 H+ (R01812, EC 1.5.1.33). Catalysed by pteridine reductase: KEF85_14100.
4a-Hydroxytetrahydrobiopterin <=> Dihydrobiopterin. 4a-Hydroxytetrahydrobiopterin <=> Dihydrobiopterin + H2O (R04734, EC 4.2.1.96). Catalysed by 4a-hydroxytetrahydrobiopterin dehydratase: KEF85_01280.
Tetrahydrobiopterin <=> 7,8-Dihydrobiopterin. Tetrahydrobiopterin + NADP+ <=> 7,8-Dihydrobiopterin + NADPH + H+ (R11765, EC 1.5.1.3, 1.5.1.33). Catalysed by dihydrofolate reductase: KEF85_01455; pteridine reductase: KEF85_14100.
O-Acetyl-L-serine <=> S-Sulfo-L-cysteine. O-Acetyl-L-serine + Thiosulfate <=> S-Sulfo-L-cysteine + Acetate (R03132, EC 2.5.1.144). Catalysed by S-sulfo-L-cysteine synthase (O-acetyl-L-serine-dependent): cysM (KEF85_09080).
Naringenin <=> Naringenin 7-O-beta-D-glucoside. Naringenin 7-O-beta-D-glucoside + H2O <=> Naringenin + beta-D-Glucose (R13081, EC 3.2.1.21). Catalysed by beta-glucosidase: KEF85_11155.
Tyramine <=> 4-Hydroxyphenylacetaldehyde. Tyramine + H2O + Oxygen <=> 4-Hydroxyphenylacetaldehyde + Ammonia + Hydrogen peroxide (R02382, EC 1.4.3.4). Catalysed by monoamine oxidase: KEF85_01740.
(S)-4-Hydroxymandelonitrile <=> Dhurrin. Dhurrin + H2O <=> (S)-4-Hydroxymandelonitrile + beta-D-Glucose (R10035, EC 3.2.1.21). Catalysed by beta-glucosidase: KEF85_11155.
Galactosylceramide <=> Sulfatide. Sulfatide + H2O <=> Galactosylceramide + Sulfate (R04856, EC 3.1.6.1). Catalysed by arylsulfatase: KEF85_01715.
Reduced FMN <=> FMN. Reduced FMN + NADP+ <=> FMN + NADPH + H+ (R05706, EC 1.5.1.38). Catalysed by FMN reductase: msuE.
Reduced FMN <=> Prenylated FMNH2. Dimethylallyl phosphate + Reduced FMN <=> Prenylated FMNH2 + Orthophosphate (R11225, EC 2.5.1.129). Catalysed by flavin prenyltransferase: KEF85_00900.
5,6,7,8-Tetrahydromethanopterin + Formaldehyde <=> 5,10-Methylenetetrahydromethanopterin. 5,6,7,8-Tetrahydromethanopterin + Formaldehyde <=> 5,10-Methylenetetrahydromethanopterin + H2O (R08058, EC 4.2.1.147). Catalysed by 5,6,7,8-tetrahydromethanopterin hydro-lyase: fae (KEF85_10810), fae (KEF85_11460).
Molybdoenzyme molybdenum cofactor <=> Guanylyl molybdenum cofactor. Molybdoenzyme molybdenum cofactor + GTP <=> Guanylyl molybdenum cofactor + Diphosphate (R11581, EC 2.7.7.77). Catalysed by molybdenum cofactor guanylyltransferase: mobA (KEF85_10390).
Dopamine <=> 3,4-Dihydroxyphenylacetaldehyde. Dopamine + H2O + Oxygen <=> 3,4-Dihydroxyphenylacetaldehyde + Ammonia + Hydrogen peroxide (R04300, EC 1.4.3.4). Catalysed by monoamine oxidase: KEF85_01740.
3-Methoxytyramine <=> 3-Methoxy-4-hydroxyphenylacetaldehyde. 3-Methoxytyramine + H2O + Oxygen <=> 3-Methoxy-4-hydroxyphenylacetaldehyde + Hydrogen peroxide + Ammonia (R04890, EC 1.4.3.4). Catalysed by monoamine oxidase: KEF85_01740.
Propanoate <=> Propanoyl-CoA. ATP + Propanoate + CoA <=> AMP + Diphosphate + Propanoyl-CoA (R00925, EC 6.2.1.1). Catalysed by acetyl-CoA synthetase: acs.
Propanoate <=> Propanoyl phosphate. ATP + Propanoate <=> ADP + Propanoyl phosphate (R01353, EC 2.7.2.1). Catalysed by acetate kinase: KEF85_08185, KEF85_11520.
myo-Inositol 4-phosphate <=> myo-Inositol. myo-Inositol 4-phosphate + H2O <=> myo-Inositol + Orthophosphate (R01186, EC 3.1.3.25). Catalysed by myo-inositol-1(or 4)-monophosphatase: KEF85_14005, KEF85_14530.
Glycerone <=> Glycerone phosphate. Phosphoenolpyruvate + Glycerone <=> Pyruvate + Glycerone phosphate (R01012, EC 2.7.1.121). Catalysed by phosphoenolpyruvate---glycerone phosphotransferase subunit DhaK: dhaK (KEF85_07340); phosphoenolpyruvate---glycerone phosphotransferase subunit DhaL: dhaL (KEF85_07350).
N-Carbamoylputrescine <=> Putrescine. N-Carbamoylputrescine + H2O <=> Putrescine + CO2 + Ammonia (R01152, EC 3.5.1.53). Catalysed by N-carbamoylputrescine amidase: KEF85_04480.
Carboxyspermidine <=> Spermidine. Carboxyspermidine <=> Spermidine + CO2 (R09081, EC 4.1.1.96). Catalysed by carboxynorspermidine decarboxylase: KEF85_07105.
L-Noradrenaline <=> 3,4-Dihydroxymandelaldehyde. L-Noradrenaline + H2O + Oxygen <=> 3,4-Dihydroxymandelaldehyde + Ammonia + Hydrogen peroxide (R02532, EC 1.4.3.4). Catalysed by monoamine oxidase: KEF85_01740.
3,4-Dihydroxymandelaldehyde <=> L-Adrenaline. L-Adrenaline + H2O + Oxygen <=> 3,4-Dihydroxymandelaldehyde + Methylamine + Hydrogen peroxide (R02919, EC 1.4.3.4). Catalysed by monoamine oxidase: KEF85_01740.
L-Metanephrine <=> 3-Methoxy-4-hydroxyphenylglycolaldehyde. L-Metanephrine + H2O + Oxygen <=> 3-Methoxy-4-hydroxyphenylglycolaldehyde + Hydrogen peroxide + Methylamine (R04894, EC 1.4.3.4). Catalysed by monoamine oxidase: KEF85_01740.
3,4-Dihydroxymandelaldehyde <=> 3,4-Dihydroxyphenylethyleneglycol. 3,4-Dihydroxyphenylethyleneglycol + NAD+ <=> 3,4-Dihydroxymandelaldehyde + NADH + H+ (R04880, EC 1.1.1.1). Catalysed by alcohol dehydrogenase, propanol-preferring: KEF85_08200.
L-Normetanephrine <=> 3-Methoxy-4-hydroxyphenylglycolaldehyde. L-Normetanephrine + H2O + Oxygen <=> 3-Methoxy-4-hydroxyphenylglycolaldehyde + Ammonia + Hydrogen peroxide (R04893, EC 1.4.3.4). Catalysed by monoamine oxidase: KEF85_01740.
L-Glutamate 5-semialdehyde <=> L-Glutamate. L-Glutamate 5-semialdehyde + NAD+ + H2O <=> L-Glutamate + NADH + H+ (R00245, EC 1.2.1.88). Catalysed by RHH-type transcriptional regulator, proline utilization regulon repressor / proline dehydrogenase / delta 1-pyrroline-5-carboxylate dehydrogenase: putA.
UDP-L-arabinose <=> UDP-L-arabinofuranose (R09009, EC 5.4.99.9). Catalysed by UDP-galactopyranose mutase: glf.
sn-Glycerol 3-phosphate <=> Glycerone phosphate. sn-Glycerol 3-phosphate + NAD+ <=> Glycerone phosphate + NADH + H+ (R00842, EC 1.1.1.94). Catalysed by glycerol-3-phosphate dehydrogenase (NAD(P)+): KEF85_00555.
sn-Glycerol 3-phosphate <=> Glycerone phosphate. sn-Glycerol 3-phosphate + NADP+ <=> Glycerone phosphate + NADPH + H+ (R00844, EC 1.1.1.94). Catalysed by glycerol-3-phosphate dehydrogenase (NAD(P)+): KEF85_00555.
sn-Glycerol 3-phosphate <=> 1-Acyl-sn-glycerol 3-phosphate. Acyl phosphate + sn-Glycerol 3-phosphate <=> 1-Acyl-sn-glycerol 3-phosphate + Orthophosphate (R12241, EC 2.3.1.275). Catalysed by acyl phosphate:glycerol-3-phosphate acyltransferase: plsY (KEF85_14085).
1,2-Diacyl-sn-glycerol <=> Phosphatidate. ATP + 1,2-Diacyl-sn-glycerol <=> ADP + Phosphatidate (R02240, EC 2.7.1.107). Catalysed by diacylglycerol kinase (ATP): KEF85_02055.
3-(Methylthio)propanoate <=> 1,2-Dihydroxy-5-(methylthio)pent-1-en-3-one. 1,2-Dihydroxy-5-(methylthio)pent-1-en-3-one + Oxygen <=> 3-(Methylthio)propanoate + Formate + CO (R07363, EC 1.13.11.53). Catalysed by 1,2-dihydroxy-3-keto-5-methylthiopentene dioxygenase: KEF85_16510.
Ethanolamine <=> Acetaldehyde. Ethanolamine <=> Acetaldehyde + Ammonia (R00749, EC 4.3.1.7). Catalysed by ethanolamine ammonia-lyase large subunit: KEF85_10125; ethanolamine ammonia-lyase small subunit: eutC (KEF85_10120).
CDP-diacylglycerol <=> Phosphatidylglycerophosphate. CDP-diacylglycerol + sn-Glycerol 3-phosphate <=> CMP + Phosphatidylglycerophosphate (R01801, EC 2.7.8.5). Catalysed by CDP-diacylglycerol---glycerol-3-phosphate 3-phosphatidyltransferase: pgsA (KEF85_13785).
Cardiolipin <=> Phosphatidylglycerol. 2 Phosphatidylglycerol <=> Cardiolipin + Glycerol (R07390, EC 2.7.8.-). Catalysed by cardiolipin synthase A/B: KEF85_08270.
Cardiolipin <=> Phosphatidylglycerol. Phosphatidylglycerol + Phosphatidylethanolamine <=> Cardiolipin + Ethanolamine (R11062, EC 2.7.8.-). Catalysed by cardiolipin synthase C: KEF85_00835.
D-Glucose 6-phosphate <=> D-Glucose. ATP + D-Glucose <=> ADP + D-Glucose 6-phosphate (R00299, EC 2.7.1.2). Catalysed by glucokinase: glk.
D-Glucose 6-phosphate <=> D-Fructose 6-phosphate (R00771, EC 5.3.1.9). Catalysed by glucose-6-phosphate isomerase: pgi.
D-Ornithine <=> 5-Amino-2-oxopentanoic acid. D-Ornithine + 2-Oxo acid <=> 5-Amino-2-oxopentanoic acid + D-Amino acid (R02459, EC 2.6.1.21). Catalysed by D-alanine transaminase: KEF85_02470.
Cys-Gly <=> Glycine + L-Cysteine. Cys-Gly + H2O <=> L-Cysteine + Glycine (R00899, EC 3.4.11.1, 3.4.11.2). Catalysed by leucyl aminopeptidase: KEF85_15960; aminopeptidase N: pepN (KEF85_16715).
Glutathione <=> R-S-Glutathione. RX + Glutathione <=> Halide + R-S-Glutathione (R03522, EC 2.5.1.18). Catalysed by glutathione S-transferase: KEF85_01095.
R-S-Cysteinylglycine <=> S-Substituted L-cysteine. R-S-Cysteinylglycine + H2O <=> S-Substituted L-cysteine + Glycine (R04951, EC 3.4.11.1, 3.4.11.2). Catalysed by leucyl aminopeptidase: KEF85_15960; aminopeptidase N: pepN.
Glutathione disulfide <=> Glutathione. 2 Glutathione + NADP+ <=> Glutathione disulfide + NADPH + H+ (R00115, EC 1.8.1.7). Catalysed by glutathione reductase (NADPH): gorA (KEF85_07270).
Glutathione disulfide <=> Glutathione. Hydrogen peroxide + 2 Glutathione <=> Glutathione disulfide + 2 H2O (R00274, EC 1.11.1.9). Catalysed by glutathione peroxidase: KEF85_12765.
Peptide <=> L-Proline. Peptide + H2O <=> L-Proline + Peptide (R00135, EC 3.4.11.5). Catalysed by proline iminopeptidase: pip (KEF85_00905).
4-Hydroxy-2-oxoglutarate <=> Glyoxylate. 4-Hydroxy-2-oxoglutarate <=> Pyruvate + Glyoxylate (R00470, EC 4.1.3.42). Catalysed by 2-dehydro-3-deoxyphosphogluconate aldolase / (4S)-4-hydroxy-2-oxoglutarate aldolase: KEF85_13535.
L-Asparagine <=> L-Aspartate. L-Asparagine + H2O <=> L-Aspartate + Ammonia (R00485, EC 3.5.1.1). Catalysed by L-asparaginase: KEF85_01460.
ITP <=> IMP. ITP + H2O <=> IMP + Diphosphate (R00720, EC 3.6.1.66). Catalysed by XTP/dITP diphosphohydrolase: rdgB; nucleoside triphosphate diphosphatase: mazG.
ITP <=> IDP. ATP + IDP <=> ADP + ITP (R00722, EC 2.7.4.6). Catalysed by nucleoside-diphosphate kinase: ndk.
Ethanol <=> Acetaldehyde. Ethanol + NADP+ <=> Acetaldehyde + NADPH + H+ (R00746, EC 1.1.1.2). Catalysed by alcohol dehydrogenase (NADP+): KEF85_07995, KEF85_09605.
Ethanol <=> Acetaldehyde. Ethanol + NAD+ <=> Acetaldehyde + NADH + H+ (R00754, EC 1.1.1.1). Catalysed by alcohol dehydrogenase, propanol-preferring: KEF85_08200.
D-Ribose <=> D-Ribose 5-phosphate. ATP + D-Ribose <=> ADP + D-Ribose 5-phosphate (R01051, EC 2.7.1.15). Catalysed by ribokinase: KEF85_02595.
ADP-ribose <=> D-Ribose 5-phosphate. ADP-ribose + H2O <=> AMP + D-Ribose 5-phosphate (R01054, EC 3.6.1.13, 3.6.1.-). Catalysed by ADP-ribose diphosphatase: KEF85_10375; ADP compounds hydrolase: nudE (KEF85_02630).
Acyl-[acyl-carrier protein] <=> trans-2,3-Dehydroacyl-[acyl-carrier protein]. Acyl-[acyl-carrier protein] + NADP+ <=> trans-2,3-Dehydroacyl-[acyl-carrier protein] + NADPH + H+ (R01404, EC 1.3.1.10). Catalysed by enoyl-[acyl-carrier protein] reductase I: KEF85_13680.
Cob(I)alamin <=> Cobamide coenzyme. ATP + Cob(I)alamin <=> Triphosphate + Cobamide coenzyme (R01492, EC 2.5.1.17). Catalysed by cob(I)alamin adenosyltransferase: cobO.
Deoxycytidine <=> dCMP. dCMP + H2O <=> Deoxycytidine + Orthophosphate (R01664, EC 3.1.3.5, 3.1.3.89). Catalysed by 5'-nucleotidase: KEF85_03675; 5'/3'-nucleotidase: surE; 5'-deoxynucleotidase: yfbR.
(R)-S-Lactoylglutathione <=> (R)-Lactate. (R)-S-Lactoylglutathione + H2O <=> Glutathione + (R)-Lactate (R01736, EC 3.1.2.6). Catalysed by hydroxyacylglutathione hydrolase: gloB (KEF85_02725), KEF85_09525.
O-Acetyl-L-homoserine <=> L-Homoserine. Acetyl-CoA + L-Homoserine <=> CoA + O-Acetyl-L-homoserine (R01776, EC 2.3.1.31). Catalysed by homoserine O-succinyltransferase/O-acetyltransferase: KEF85_11245.
N-Methylhistamine <=> Methylimidazole acetaldehyde. N-Methylhistamine + H2O + Oxygen <=> Methylimidazole acetaldehyde + Ammonia + Hydrogen peroxide (R04674, EC 1.4.3.4). Catalysed by monoamine oxidase: KEF85_01740.
Nicotinamide-beta-riboside <=> Nicotinamide D-ribonucleotide. Nicotinamide D-ribonucleotide + H2O <=> Nicotinamide-beta-riboside + Orthophosphate (R02323, EC 3.1.3.5). Catalysed by 5'-nucleotidase: KEF85_03675; 5'/3'-nucleotidase: surE.
Nicotinamide D-ribonucleotide <=> NAD+. NAD+ + H2O <=> AMP + Nicotinamide D-ribonucleotide (R00103, EC 3.6.1.9). Catalysed by nucleoside triphosphate diphosphatase: mazG.
Nicotinamide D-ribonucleotide <=> NAD+. ATP + Nicotinamide D-ribonucleotide <=> Diphosphate + NAD+ (R00137, EC 2.7.7.18). Catalysed by nicotinate-nucleotide adenylyltransferase: nadD.
Deoxyuridine <=> dUMP. dUMP + H2O <=> Deoxyuridine + Orthophosphate (R02102, EC 3.1.3.5, 3.1.3.89). Catalysed by 5'-nucleotidase: KEF85_03675; 5'/3'-nucleotidase: surE; 5'-deoxynucleotidase: yfbR.
(R)-S-Lactoylglutathione <=> Methylglyoxal. (R)-S-Lactoylglutathione <=> Glutathione + Methylglyoxal (R02530, EC 4.4.1.5). Catalysed by lactoylglutathione lyase: KEF85_15385.
beta-D-Fructose 6-phosphate <=> alpha-D-Glucose 6-phosphate. alpha-D-Glucose 6-phosphate <=> beta-D-Fructose 6-phosphate (R02740, EC 5.3.1.9). Catalysed by glucose-6-phosphate isomerase: pgi.
2-Deoxy-D-ribose 5-phosphate <=> Deoxyribose. 2-Deoxy-D-ribose 5-phosphate + ADP <=> Deoxyribose + ATP (R02750, EC 2.7.1.15). Catalysed by ribokinase: KEF85_02595.
3-Oxoacyl-[acyl-carrier protein] <=> (3R)-3-Hydroxyacyl-[acyl-carrier protein]. (3R)-3-Hydroxyacyl-[acyl-carrier protein] + NADP+ <=> 3-Oxoacyl-[acyl-carrier protein] + NADPH + H+ (R02767, EC 1.1.1.100). Catalysed by 3-oxoacyl-[acyl-carrier protein] reductase: fabG.
(3R)-3-Hydroxyacyl-[acyl-carrier protein] <=> trans-2,3-Dehydroacyl-[acyl-carrier protein]. (3R)-3-Hydroxyacyl-[acyl-carrier protein] <=> trans-2,3-Dehydroacyl-[acyl-carrier protein] + H2O (R10208, EC 4.2.1.59). Catalysed by 3-hydroxyacyl-[acyl-carrier protein] dehydratase / trans-2-decenoyl-[acyl-carrier protein] isomerase: fabA; 3-hydroxyacyl-[acyl-carrier-protein] dehydratase: fabZ.
UDP-N-acetylmuramoyl-L-alanine <=> UDP-N-acetylmuramoyl-L-alanyl-D-glutamate. ATP + UDP-N-acetylmuramoyl-L-alanine + D-Glutamate <=> ADP + Orthophosphate + UDP-N-acetylmuramoyl-L-alanyl-D-glutamate (R02783, EC 6.3.2.9). Catalysed by UDP-N-acetylmuramoylalanine--D-glutamate ligase: KEF85_00595.
UDP-N-acetylmuramoyl-L-alanyl-gamma-D-glutamyl-L-lysine <=> UDPMurNAc(oyl-L-Ala-D-gamma-Glu-L-Lys-D-Ala-D-Ala). ATP + UDP-N-acetylmuramoyl-L-alanyl-gamma-D-glutamyl-L-lysine + D-Alanyl-D-alanine <=> ADP + Orthophosphate + UDPMurNAc(oyl-L-Ala-D-gamma-Glu-L-Lys-D-Ala-D-Ala) (R04573, EC 6.3.2.10). Catalysed by UDP-N-acetylmuramoyl-tripeptide--D-alanyl-D-alanine ligase: KEF85_00585.
UDPMurNAc(oyl-L-Ala-D-gamma-Glu-L-Lys-D-Ala-D-Ala) <=> MurAc(oyl-L-Ala-D-gamma-Glu-L-Lys-D-Ala-D-Ala)-diphospho-undecaprenol. UDPMurNAc(oyl-L-Ala-D-gamma-Glu-L-Lys-D-Ala-D-Ala) + di-trans,poly-cis-Undecaprenyl phosphate <=> UMP + MurAc(oyl-L-Ala-D-gamma-Glu-L-Lys-D-Ala-D-Ala)-diphospho-undecaprenol (R05629, EC 2.7.8.13). Catalysed by phospho-N-acetylmuramoyl-pentapeptide-transferase: mraY.
MurAc(oyl-L-Ala-D-gamma-Glu-L-Lys-D-Ala-D-Ala)-diphospho-undecaprenol <=> Undecaprenyl-diphospho-N-acetylmuramoyl-(N-acetylglucosamine)-L-alanyl-gamma-D-glutamyl-L-lysyl-D-alanyl-D-alanine. MurAc(oyl-L-Ala-D-gamma-Glu-L-Lys-D-Ala-D-Ala)-diphospho-undecaprenol + UDP-N-acetyl-alpha-D-glucosamine <=> Undecaprenyl-diphospho-N-acetylmuramoyl-(N-acetylglucosamine)-L-alanyl-gamma-D-glutamyl-L-lysyl-D-alanyl-D-alanine + UDP (R05662, EC 2.4.1.227). Catalysed by UDP-N-acetylglucosamine--N-acetylmuramyl-(pentapeptide) pyrophosphoryl-undecaprenol N-acetylglucosamine transferase: murG.
XTP <=> Xanthosine 5'-phosphate. XTP + H2O <=> Xanthosine 5'-phosphate + Diphosphate (R02720, EC 3.6.1.66). Catalysed by XTP/dITP diphosphohydrolase: rdgB.
5-Hydroxyindoleacetaldehyde <=> Serotonin. Serotonin + H2O + Oxygen <=> 5-Hydroxyindoleacetaldehyde + Ammonia + Hydrogen peroxide (R02908, EC 1.4.3.4). Catalysed by monoamine oxidase: KEF85_01740.
Pantetheine <=> Pantetheine 4'-phosphate. ATP + Pantetheine <=> ADP + Pantetheine 4'-phosphate (R02971, EC 2.7.1.33). Catalysed by type III pantothenate kinase: KEF85_09655.
UDP-N-acetylmuramoyl-L-alanine <=> UDP-N-acetylmuramate. ATP + UDP-N-acetylmuramate + L-Alanine <=> ADP + Orthophosphate + UDP-N-acetylmuramoyl-L-alanine (R03193, EC 6.3.2.8). Catalysed by UDP-N-acetylmuramate--alanine ligase: murC (KEF85_00610).
3'-AMP <=> Adenosine. 3'-AMP + H2O <=> Adenosine + Orthophosphate (R01562, EC 3.1.3.6). Catalysed by 5'/3'-nucleotidase: surE.
3'-UMP <=> Uridine. 3'-UMP + H2O <=> Uridine + Orthophosphate (R01877, EC 3.1.3.6). Catalysed by 5'/3'-nucleotidase: surE.
Carbamate <=> Carbamoyl phosphate. ATP + Carbamate <=> ADP + Carbamoyl phosphate (R01395, EC 6.3.5.5). Catalysed by carbamoyl-phosphate synthase large subunit: carB; carbamoyl-phosphate synthase small subunit: carA.
L-Selenocysteine <=> L-Alanine + Hydrogen selenide. L-Selenocysteine + Reduced acceptor <=> Hydrogen selenide + L-Alanine + Acceptor (R03599, EC 4.4.1.16). Catalysed by cysteine desulfurase / selenocysteine lyase: KEF85_11670, KEF85_12705.
Glutaminyl-tRNA <=> L-Glutamine. ATP + L-Glutamine + tRNA(Gln) <=> AMP + Diphosphate + Glutaminyl-tRNA (R03652, EC 6.1.1.18). Catalysed by glutaminyl-tRNA synthetase: KEF85_06880.
Aminoacetone <=> Methylglyoxal. Aminoacetone + H2O + Oxygen <=> Methylglyoxal + Ammonia + Hydrogen peroxide (R02529, EC 1.4.3.4). Catalysed by monoamine oxidase: KEF85_01740.
Phylloquinone <=> Phylloquinol. Phylloquinone + NADH + H+ <=> Phylloquinol + NAD+ (R03816, EC 1.6.5.2). Catalysed by NAD(P)H dehydrogenase (quinone): wrbA; NAD(P)H dehydrogenase (quinone): KEF85_11020.
Glutaminyl-tRNA <=> L-Glutamyl-tRNA(Gln). Glutaminyl-tRNA + L-Glutamate + Orthophosphate + ADP <=> L-Glutamyl-tRNA(Gln) + L-Glutamine + ATP + H2O (R03905, EC 6.3.5.7). Catalysed by aspartyl-tRNA(Asn)/glutamyl-tRNA(Gln) amidotransferase subunit A: gatA (KEF85_02995); aspartyl-tRNA(Asn)/glutamyl-tRNA(Gln) amidotransferase subunit B: gatB (KEF85_03000); aspartyl-tRNA(Asn)/glutamyl-tRNA(Gln) amidotransferase subunit C: gatC (KEF85_02990).
3'-CMP <=> Cytidine. 3'-CMP + H2O <=> Cytidine + Orthophosphate (R02370, EC 3.1.3.6). Catalysed by 5'/3'-nucleotidase: surE.
O-1-Alk-1-enyl-2-acyl-sn-glycero-3-phosphoethanolamine <=> 1-Alkenyl-2-acylglycerol. O-1-Alk-1-enyl-2-acyl-sn-glycero-3-phosphoethanolamine + H2O <=> 1-Alkenyl-2-acylglycerol + Ethanolamine phosphate (R07381, EC 3.1.4.3). Catalysed by phospholipase C: KEF85_06780.
Phenylpropanoate <=> cis-3-(Carboxy-ethyl)-3,5-cyclo-hexadiene-1,2-diol. Phenylpropanoate + Oxygen + NADH + H+ <=> cis-3-(Carboxy-ethyl)-3,5-cyclo-hexadiene-1,2-diol + NAD+ (R06782, EC 1.14.12.19). Catalysed by 3-phenylpropionate/trans-cinnamate dioxygenase ferredoxin component: KEF85_11655.
5-Hydroxykynurenamine <=> 4,6-Dihydroxyquinoline. 5-Hydroxykynurenamine + H2O + Oxygen <=> 4,6-Dihydroxyquinoline + Ammonia + Hydrogen peroxide + H2O (R04908, EC 1.4.3.4). Catalysed by monoamine oxidase: KEF85_01740.
Selenohomocysteine <=> L-Selenomethionine. Selenohomocysteine + 5-Methyltetrahydropteroyltri-L-glutamate <=> L-Selenomethionine + Tetrahydropteroyltri-L-glutamate (R09365, EC 2.1.1.13, 2.1.1.14). Catalysed by 5-methyltetrahydrofolate--homocysteine methyltransferase: metH; 5-methyltetrahydropteroyltriglutamate--homocysteine methyltransferase: metE.
L-Selenomethionine <=> Selenomethionyl-tRNA(Met). ATP + L-Selenomethionine + tRNA(Met) <=> AMP + Diphosphate + Selenomethionyl-tRNA(Met) (R04773, EC 6.1.1.10). Catalysed by methionyl-tRNA synthetase: metG (KEF85_12995).
Guanosine 3'-phosphate <=> Guanosine. Guanosine 3'-phosphate + H2O <=> Guanosine + Orthophosphate (R02148, EC 3.1.3.6). Catalysed by 5'/3'-nucleotidase: surE.
trans-3-Chloroallyl aldehyde <=> trans-3-Chloro-2-propene-1-ol. trans-3-Chloro-2-propene-1-ol + NAD+ <=> trans-3-Chloroallyl aldehyde + NADH + H+ (R05233, EC 1.1.1.1). Catalysed by alcohol dehydrogenase, propanol-preferring: KEF85_08200.
cis-3-Chloroallyl aldehyde <=> cis-3-Chloro-2-propene-1-ol. cis-3-Chloro-2-propene-1-ol + NAD+ <=> cis-3-Chloroallyl aldehyde + NADH + H+ (R05234, EC 1.1.1.1). Catalysed by alcohol dehydrogenase, propanol-preferring: KEF85_08200.
Chloroacetaldehyde <=> 2-Chloroethanol. 2-Chloroethanol + 2 Ferricytochrome cL <=> Chloroacetaldehyde + 2 Ferrocytochrome cL + 2 H+ (R09128, EC 1.1.2.7). Catalysed by methanol dehydrogenase (cytochrome c) subunit 1: KEF85_12465; methanol dehydrogenase (cytochrome c) subunit 2: KEF85_12450.
Ethanol <=> Acetaldehyde. Ethanol + 2 Ferricytochrome cL <=> Acetaldehyde + 2 Ferrocytochrome cL + 2 H+ (R09127, EC 1.1.2.7). Catalysed by methanol dehydrogenase (cytochrome c) subunit 1: KEF85_12465; methanol dehydrogenase (cytochrome c) subunit 2: KEF85_12450.
Linamarin <=> Acetone cyanohydrin. Linamarin + H2O <=> Acetone cyanohydrin + beta-D-Glucose (R10040, EC 3.2.1.21). Catalysed by beta-glucosidase: KEF85_11155.
Maltose 6'-phosphate <=> Maltose. Maltose 6'-phosphate + H2O <=> Maltose + Orthophosphate (R10486, EC 3.1.3.90). Catalysed by maltose 6'-phosphate phosphatase: KEF85_07795.
(S)-2-Aminobutanoate <=> 2-Oxobutanoate. (S)-2-Aminobutanoate + 2-Oxoglutarate <=> 2-Oxobutanoate + L-Glutamate (R10991, EC 2.6.1.42). Catalysed by branched-chain amino acid aminotransferase: KEF85_01800.
(S)-2-Aminobutanoate <=> gamma-L-Glutamyl-L-2-aminobutyrate. ATP + L-Glutamate + (S)-2-Aminobutanoate <=> ADP + Orthophosphate + gamma-L-Glutamyl-L-2-aminobutyrate (R10993, EC 6.3.2.2). Catalysed by glutamate---cysteine ligase: KEF85_03690.
gamma-L-Glutamyl-L-2-aminobutyrate <=> Ophthalmate. ATP + gamma-L-Glutamyl-L-2-aminobutyrate + Glycine <=> ADP + Orthophosphate + Ophthalmate (R10994, EC 6.3.2.3). Catalysed by glutathione synthase: gshB.
Acyl-[acyl-carrier protein] <=> Acyl phosphate. Acyl-[acyl-carrier protein] + Orthophosphate <=> Acyl phosphate + Acyl-carrier protein (R12240, EC 2.3.1.274). Catalysed by phosphate acyltransferase: plsX (KEF85_12955).
Daidzin <=> Daidzein. Daidzin + H2O <=> Daidzein + beta-D-Glucose (R13051, EC 3.2.1.21). Catalysed by beta-glucosidase: KEF85_11155.
Acyl-[acyl-carrier protein] + Malonyl-[acyl-carrier protein] <=> 3-Oxoacyl-[acyl-carrier protein] + CO2 + Acyl-carrier protein (R02768, EC 2.3.1.179, 2.3.1.41). Catalysed by 3-oxoacyl-[acyl-carrier-protein] synthase I: fabB; 3-oxoacyl-[acyl-carrier-protein] synthase II: fabF.

[Other genes on the map]
petA (KEF85_01310): ubiquinol-cytochrome c reductase iron-sulfur subunit [K00411; EC 7.1.1.8]
KEF85_01305: cytochrome bc complex cytochrome b subunit [K00412]
KEF85_01300: cytochrome c1 [K00413]
cydX (KEF85_09005): cytochrome bd-I oxidase subunit CydX [K00424; EC 7.1.1.7]
KEF85_08480: alternate F1F0 ATPase, F1 subunit alpha [K02111; EC 7.1.2.2, 7.2.2.1]
atpA (KEF85_16210): F0F1 ATP synthase subunit alpha [K02111; EC 7.1.2.2, 7.2.2.1]
KEF85_08445: F0F1 ATP synthase subunit beta [K02112; EC 7.1.2.2, 7.2.2.1]
atpD (KEF85_16220): F0F1 ATP synthase subunit beta [K02112; EC 7.1.2.2, 7.2.2.1]
KEF85_16205: F0F1 ATP synthase subunit delta [K02113]
KEF85_08450: F0F1 ATP synthase subunit epsilon [K02114]
KEF85_16225: F0F1 ATP synthase subunit epsilon [K02114]
KEF85_08485: F0F1 ATP synthase subunit gamma [K02115]
atpG (KEF85_16215): F0F1 ATP synthase subunit gamma [K02115]
KEF85_13890: cytochrome c oxidase assembly protein [K02258]
ctaD (KEF85_13895): cytochrome c oxidase subunit I [K02274; EC 7.1.1.9]
coxB (KEF85_13900): cytochrome c oxidase subunit II [K02275; EC 7.1.1.9]
KEF85_14440: cupredoxin domain-containing protein [K02275; EC 7.1.1.9]
KEF85_13885: cytochrome c oxidase subunit 3 [K02276; EC 7.1.1.9]
waaC (KEF85_01810): lipopolysaccharide heptosyltransferase I [K02841; EC 2.4.99.23]
waaF (KEF85_01805): lipopolysaccharide heptosyltransferase II [K02843; EC 2.4.99.24]
KEF85_15110: glycosyltransferase family 9 protein [K02849; EC 2.4.99.25]
KEF85_00575: penicillin-binding protein 2 [K03587; EC 3.4.16.4]
KEF85_01070: NAD(P)/FAD-dependent oxidoreductase [K03885; EC 1.6.5.9]
mrcB (KEF85_11415): penicillin-binding protein 1B [K05365; EC 2.4.99.28, 3.4.16.4]
KEF85_00260: penicillin-binding protein 1A [K05366; EC 2.4.99.28, 3.4.16.4]
mrdA (KEF85_02970): penicillin-binding protein 2 [K05515; EC 3.4.16.4]
KEF85_02465: D-alanyl-D-alanine carboxypeptidase [K07258; EC 3.4.16.4]
KEF85_11225: D-alanyl-D-alanine carboxypeptidase [K07258; EC 3.4.16.4]
KEF85_13510: cytochrome c [K08906]
crtI (KEF85_14155): phytoene desaturase [K10210; EC 1.14.99.44]
moxJ (KEF85_12460): methanol oxidation system protein MoxJ [K16254]
moxG (KEF85_12455): cytochrome c(L), periplasmic [K16255]
KEF85_12430: nonribosomal peptide synthetase MxaA [K16256]
KEF85_12425: VWA domain-containing protein [K16257]
KEF85_12420: MxaK protein [K16258]
KEF85_12415: VWA domain-containing protein [K16259]
KEF85_12475: SRPBCC family protein [K16260]

This pathway is Metabolic pathways - Methylomonas paludis.
KEGG pathway mpad01100

[Modules complete in this genome]
Valine/isoleucine biosynthesis, pyruvate => valine / 2-oxobutanoate => isoleucine (M00019)
Serine biosynthesis, glycerate-3P => serine (M00020)
Cysteine biosynthesis, serine => cysteine (M00021)
Shikimate pathway, phosphoenolpyruvate + erythrose-4P => chorismate (M00022)
Tryptophan biosynthesis, chorismate => tryptophan (M00023)
Tetrahydrofolate biosynthesis, GTP => THF (M00126)
Histidine biosynthesis, PRPP => histidine (M00026)
Ornithine biosynthesis, glutamate => ornithine (M00028)
De novo purine biosynthesis, PRPP + glutamine => IMP (M00048)
Adenine ribonucleotide biosynthesis, IMP => ADP,ATP (M00049)
Guanine ribonucleotide biosynthesis, IMP => GDP,GTP (M00050)
Pyrimidine ribonucleotide biosynthesis, UMP => UDP/UTP,CDP/CTP (M00052)
Deoxyribonucleotide biosynthesis, ADP/GDP/CDP/UDP => dATP/dGTP/dCTP/dUTP (M00053)
CMP-KDO biosynthesis, ribulose-5P => CMP-KDO (M00063)
ADP-LDmanHep biosynthesis, sedoheptulose-7P => ADP-LDmanHep (M00064)
C1-unit interconversion, prokaryotes (M00140)
Cytochrome bd ubiquinol oxidase (M00153)
Succinate dehydrogenase, prokaryotes (M00149)
Citrate cycle, first carbon oxidation, oxaloacetate => 2-oxoglutarate (M00010)
Citrate cycle, second carbon oxidation, 2-oxoglutarate => oxaloacetate (M00011)
Glycolysis, core module involving three-carbon compounds (M00002)
Pentose phosphate pathway (Pentose phosphate cycle) (M00004)
PRPP biosynthesis, ribose-5P => PRPP (M00005)
Pentose phosphate pathway, oxidative phase, glucose-6P => ribulose-5P (M00006)
NAD biosynthesis, aspartate => quinolinate => NAD (M00115)
Glutathione biosynthesis, glutamate => glutathione (M00118)
Pentose phosphate pathway, non-oxidative phase, fructose-6P => ribose-5P (M00007)
Entner-Doudoroff pathway, glucose-6P => glyceraldehyde-3P + pyruvate (M00008)
Citrate cycle (TCA cycle, Krebs cycle) (M00009)
Proline biosynthesis, glutamate => proline (M00015)
Lysine biosynthesis, succinyl-DAP pathway, aspartate => lysine (M00016)
Coenzyme A biosynthesis, pantothenate => CoA (M00120)
Heme biosynthesis, plants and bacteria, glutamate => heme (M00121)
Biotin biosynthesis, pimeloyl-ACP/CoA => biotin (M00123)
Assimilatory sulfate reduction, sulfate => H2S (M00176)
Cytochrome bc1 complex respiratory unit (M00151)
Cytochrome c oxidase, prokaryotes (M00155)
UDP-Glc biosynthesis, Glc => UDP-Glc (M00549)
Trehalose biosynthesis, D-glucose-1P => trehalose (M00565)
Isoleucine biosynthesis, threonine => 2-oxobutanoate => isoleucine (M00570)
Pimeloyl-ACP biosynthesis, BioC-BioH pathway, malonyl-ACP => pimeloyl-ACP (M00572)
F-type ATPase, prokaryotes and chloroplasts (M00157)
Phosphate acetyltransferase-acetate kinase pathway, acetyl-CoA => acetate (M00579)
Pentose phosphate pathway, archaea, fructose-6P => ribose-5P (M00580)
Leucine biosynthesis, 2-oxoisovalerate => 2-oxoisocaproate (M00432)
Methane oxidation, methanotroph, methane => formaldehyde (M00174)
Fatty acid biosynthesis, initiation (M00082)
Fatty acid biosynthesis, elongation (M00083)
CAM (Crassulacean acid metabolism), dark (M00168)
Pyruvate oxidation, pyruvate => acetyl-CoA (M00307)
Phosphatidylethanolamine (PE) biosynthesis, PA => PS => PE (M00093)
Nitrogen fixation, nitrogen => ammonia (M00175)
Arginine biosynthesis, ornithine => arginine (M00844)
Siroheme biosynthesis, glutamyl-tRNA => siroheme (M00846)
dTDP-L-Rha biosynthesis, Glc-1P => dTDP-L-Rha (M00793)
Glycogen biosynthesis, glucose-1P => glycogen/starch (M00854)
Lipoic acid biosynthesis, plants and bacteria, octanoyl-ACP => dihydrolipoyl-E2/H (M00881)
Molybdenum cofactor biosynthesis, GTP => molybdenum cofactor (M00880)
Pyrimidine deoxyribonucleotide biosynthesis, UDP => dTTP (M00938)
Proline degradation, proline => glutamate (M00970)
UDP-GlcNAc biosynthesis, prokaryotes, Fru-6P => UDP-GlcNAc (M00909)
UDP-MurNAc biosynthesis, Fru-6P => UDP-MurNAc (M00995)
GDP-L-Fuc biosynthesis, GDP-Man => GDP-L-Fuc (M01016)
PreQ1 biosynthesis, GTP => 7-Aminomethyl-7-deazaguanine (M00988)
UDP-GlcA/GalA biosynthesis, UDP-Glc => UDP-GlcA => UDP-GalA (M00999)
UDP-MurNAc biosynthesis, anhMurNAc => UDP-MurNAc (M00996)
UDP-Galf biosynthesis, UDP-Glc => UDP-Galf (M01004)
Sulfide oxidation, sulfide => sulfur (M00985)
GDP-Man biosynthesis, Fru-6P => GDP-Man (M01000)
